Nucleotide interconversion in Vibrio parahaemolyticus 10329
Subsystem of AGORA2 Vibrio parahaemolyticus 10329, a genome-scale metabolic model of Vibrio parahaemolyticus 10329, version 2.01. It holds 61 reactions and 44 genes.

- 2,3-cyclic UMP(1-) + H2O → 3-UMP(2-) + H+ in the cytosol. 2,3-Cyclic UMP 3-nucleotidohydrolase (EC 3.1.4.16), encoded by LG43_RS11770.
- 2,3-Cyclic CMP + H2O → 3-cmp + H+ in the cytosol. 2,3-Cyclic CMP 3-nucleotidohydrolase (EC 3.1.4.16), encoded by LG43_RS11770.
- 2,3-Cyclic AMP + H2O → 3-AMP(2-) + H+ in the cytosol. 2,3-Cyclic AMP 3-nucleotidohydrolase (EC 3.1.4.16), encoded by LG43_RS11770.
- 2,3-Cyclic GMP + H2O → 3-GMP + H+ in the cytosol. 2,3-Cyclic GMP 3-nucleotidohydrolase (EC 3.1.4.16), encoded by LG43_RS11770.
- AMP + ATP ⇌ 2 ADP in the cytosol. Adenylate Kinase (EC 2.7.4.3), encoded by LG43_RS07950 or LG43_RS18855.
- ATP → 3,5-cyclic AMP(1-) + Diphosphate in the cytosol. Adenylate Cyclase (EC 4.6.1.1), encoded by (LG43_RS09260 or LG43_RS22805 or LG43_RS12265 or LG43_RS18730) or (LG43_RS09260 or LG43_RS22805 or LG43_RS12265 or LG43_RS18730).
- ADPribose + H2O → AMP + 2 H+ + alpha-D-Ribose 5-phosphate in the cytosol. ADPribose Diphosphatase (EC 3.6.1.13), encoded by LG43_RS18810 or LG43_RS15320 or LG43_RS12295.
- P(1),P(4)-bis(5-adenosyl) tetraphosphate(4-) + H2O → 2 ADP + 2 H+ in the cytosol. Ap4A hydrolase (EC 3.6.1.41), encoded by LG43_RS11965.
- H2O + adenosine 3,5-bismonophosphate(4-) → AMP + phosphate in the cytosol. 3, 5-Bisphosphate Nucleotidase (EC 3.1.3.7, 3.1.3.97), encoded by LG43_RS10900.
- ATP + Cytidine → ADP + CMP + H+ in the cytosol. ATPcytidine 5-Phosphotransferase (EC 2.7.1.213, 2.7.1.48), encoded by LG43_RS02835.
- Cytidine + GTP → CMP + GDP + H+ in the cytosol. cytidine kinase (GTP) (EC 2.7.1.213, 2.7.1.48), encoded by LG43_RS02835.
- ATP + CMP ⇌ ADP + CDP in the cytosol. Cytidylate Kinase (CMP) (EC 2.7.4.14, 2.7.4.25), encoded by LG43_RS03010.
- ATP + CDP ⇌ ADP + CTP in the cytosol. Nucleoside-Diphosphate Kinase (ATP:CDP) (EC 2.7.4.6), encoded by LG43_RS09020.
- CTP + Reduced thioredoxin → dCTP + H2O + Oxidized thioredoxin in the cytosol. ribonucleoside-triphosphate reductase (CTP) (EC 1.17.4.2), encoded by LG43_RS18495.
- ATP + dCDP ⇌ ADP + dCTP in the cytosol. Nucleoside-Diphosphate Kinase (ATP:dCDP) (EC 2.7.4.6), encoded by LG43_RS09020.
- CDP + Reduced thioredoxin → dCDP + H2O + Oxidized thioredoxin in the cytosol. Ribonucleoside-Diphosphate Reductase (CDP) (EC 1.17.4.1), encoded by LG43_RS03480 or LG43_RS03485.
- ATP + dCMP ⇌ ADP + dCDP in the cytosol. Cytidylate Kinase (dCMP) (EC 2.7.4.13, 2.7.4.14, 2.7.4.25), encoded by LG43_RS03010.
- ATP + dGMP ⇌ ADP + dGDP in the cytosol. Deoxyguanylate Kinase (dGMP:ATP) (EC 2.7.4.12, 2.7.4.13, 2.7.4.8), encoded by LG43_RS10990.
- ATP + dGDP ⇌ ADP + dGTP in the cytosol. Nucleoside-Diphosphate Kinase (ATP:dGDP) (EC 2.7.4.6), encoded by LG43_RS09020.
- dGTP + H2O → Deoxyguanosine + triphosphate(5-) in the cytosol. Nucleoside triphosphate tripolyhydrolase (EC 3.1.5.1), encoded by LG43_RS07450.
- AMP + triphosphate(5-) ⇌ ADP + Diphosphate in the cytosol. adenylate kinase (Inorganic triphosphate) (EC 2.7.4.3), encoded by LG43_RS18855 or LG43_RS07950.
- ATP + Deoxyuridine → ADP + dUMP + H+ in the cytosol. Deoxyuridine Kinase (ATP:Deoxyuridine) (EC 2.7.1.145, 2.7.1.21), encoded by LG43_RS06435.
- dUMP + 5,10-Methylenetetrahydrofolate → 7,8-Dihydrofolate + dTMP in the cytosol. Thymidylate Synthase (EC 2.1.1.45), encoded by LG43_RS12750.
- ATP + dTMP → ADP + dTDP in the cytosol. DTMP Kinase (EC 2.7.4.12, 2.7.4.13, 2.7.4.9), encoded by LG43_RS10345 or LG43_RS02925.
- ATP + dTDP ⇌ ADP + dTTP in the cytosol. Nucleoside-Diphosphate Kinase (ATP:dTDP) (EC 2.7.4.6), encoded by LG43_RS09020.
- Deoxyuridine + phosphate ⇌ 2-Deoxy-D-ribose 1-phosphate + uracil in the cytosol. Deoxyuridine Phosphorylase (EC 2.4.2.1, 2.4.2.2, 2.4.2.3, 2.4.2.4), encoded by LG43_RS21060 or LG43_RS01125.
- Guanosine 3-diphosphate 5-triphosphate + H2O → H+ + phosphate + Guanosine 3,5-bis(diphosphate) in the cytosol. guanosine-5-triphosphate,3-diphosphate diphosphatase (EC 3.6.1.40), encoded by LG43_RS13540.
- H2O + Guanosine 3,5-bis(diphosphate) → GDP + Diphosphate in the cytosol. guanosine-3,5-bis(diphosphate) 3-diphosphatase (EC 3.1.7.2), encoded by LG43_RS10980.
- ATP + GDP ⇌ ADP + GTP in the cytosol. Nucleoside-Diphosphate Kinase (ATP:GDP) (EC 2.7.4.6), encoded by LG43_RS09020.
- ATP + UDP ⇌ ADP + UTP in the cytosol. Nucleoside-Diphosphate Kinase (ATP:UDP) (EC 2.7.4.6), encoded by LG43_RS09020.
- ATP + Ammonium + UTP → ADP + CTP + 2 H+ + phosphate in the cytosol. CTP Synthase (NH3) (EC 6.3.4.2), encoded by LG43_RS00400.
- Cytidine + UTP → CMP + H+ + UDP in the cytosol. UTPcytidine 5-phosphotransferase (EC 2.7.1.48), encoded by LG43_RS02835.
- Reduced thioredoxin + UTP → dUTP + H2O + Oxidized thioredoxin in the cytosol. ribonucleoside-triphosphate reductase (UTP) (EC 1.17.4.2), encoded by LG43_RS18495.
- ATP + dUDP ⇌ ADP + dUTP in the cytosol. Nucleoside-Diphosphate Kinase (ATP:dUDP) (EC 2.7.4.6), encoded by LG43_RS09020.
- dAMP(2-) + H2O → 2-deoxyadenosine + phosphate in the cytosol. 5-Nucleotidase (dAMP) (EC 3.1.3.5, 3.1.3.89), encoded by LG43_RS15680 or LG43_RS08275 or LG43_RS06170 or LG43_RS18185.
- 2-deoxyadenosine + H2O + H+ → Deoxyinosine + Ammonium in the cytosol. Deoxyadenosine Deaminase (EC 3.5.4.4), encoded by LG43_RS10760 or LG43_RS20090.
- AMP + H2O → Adenosine + phosphate in the cytosol. 5-Nucleotidase (AMP) (EC 3.1.3.5), encoded by LG43_RS08275 or LG43_RS06170 or LG43_RS18185 or LG43_RS15680.
- Adenosine + phosphate ⇌ Adenine + alpha-D-Ribose 1-phosphate in the cytosol. Purine-Nucleoside Phosphorylase (Adenosine) (EC 2.4.2.1), encoded by (LG43_RS01125 or LG43_RS21060) or LG43_RS10530.
- phosphate + xanthosine ⇌ alpha-D-Ribose 1-phosphate + Xanthine in the cytosol. Purine-Nucleoside Phosphorylase (Xanthosine) (EC 2.4.2.-, 2.4.2.1), encoded by (LG43_RS01125 or LG43_RS21060) or LG43_RS10530.
- dGMP + H2O → Deoxyguanosine + phosphate in the cytosol. 5-Nucleotidase (dGMP) (EC 3.1.3.5, 3.1.3.89), encoded by LG43_RS15680 or LG43_RS08275 or LG43_RS18185 or LG43_RS06170.
- ADP + Reduced thioredoxin → dADP + H2O + Oxidized thioredoxin in the cytosol. Ribonucleoside-Diphosphate Reductase (ADP) (EC 1.17.4.1), encoded by LG43_RS03480 or LG43_RS03485.
- dATP + GMP ⇌ dADP + GDP in the cytosol. guanylate kinase (GMPdATP) (EC 2.7.4.8), encoded by LG43_RS10990.
- ATP + dADP ⇌ ADP + dATP in the cytosol. Nucleoside-Diphosphate Kinase (ATP:dADP) (EC 2.7.4.6), encoded by LG43_RS09020.
- ATP + dAMP(2-) ⇌ ADP + dADP in the cytosol. ATP:AMP Phosphotransferase Ec:2.7.4.11, encoded by LG43_RS07950 or LG43_RS18855.
- GDP + Reduced thioredoxin → dGDP + H2O + Oxidized thioredoxin in the cytosol. Ribonucleoside-Diphosphate Reductase (GDP) (EC 1.17.4.1), encoded by LG43_RS03480 or LG43_RS03485.
- Reduced thioredoxin + UDP → dUDP + H2O + Oxidized thioredoxin in the cytosol. Ribonucleoside-Diphosphate Reductase (UDP) (EC 1.17.4.1), encoded by LG43_RS03480 or LG43_RS03485.
- ATP + Reduced thioredoxin → dATP + H2O + Oxidized thioredoxin in the cytosol. ribonucleoside-triphosphate reductase (ATP) (EC 1.17.4.2), encoded by LG43_RS18495.
- GTP + Reduced thioredoxin → dGTP + H2O + Oxidized thioredoxin in the cytosol. ribonucleoside-triphosphate reductase (GTP) (EC 1.17.4.2), encoded by LG43_RS18495.
- ATP + H+ + sulfate → 5-adenylyl sulfate(2-) + Diphosphate in the cytosol. Sulfate Adenylyltransferase (EC 2.7.7.4), encoded by LG43_RS11780 or LG43_RS11785.
- 5-adenylyl sulfate(2-) + ATP → ADP + H+ + Phosphoadenosine phosphosulfate in the cytosol. Adenylyl-Sulfate Kinase (EC 2.7.1.25), encoded by LG43_RS11795.
- ATP + Thymidine → ADP + dTMP + H+ in the cytosol. Thymidine Kinase (ATP:Thymidine) (EC 2.7.1.145, 2.7.1.21), encoded by LG43_RS06435.
- ATP + UMP → ADP + UDP in the cytosol. uridylate kinase (UMP) (EC 2.7.4.22), no gene assigned.
- L-aspartate + GTP + IMP → N6-(1,2-Dicarboxyethyl)-AMP + GDP + 2 H+ + phosphate in the cytosol. Adenylosuccinate Synthase (EC 6.3.4.4), encoded by LG43_RS16025 or LG43_RS09945.
- Cytidine + ITP(3-) → CMP + H+ + IDP(3-) in the cytosol. ITPcytidine 5-phosphotransferase (EC 2.7.4.14), encoded by LG43_RS03010.
- ATP + IDP(3-) ⇌ ADP + ITP(3-) in the cytosol. Nucleoside-Diphosphate Kinase (ATP:IDP) (EC 2.7.4.6), encoded by LG43_RS09020.
- ATP + GMP ⇌ ADP + GDP in the cytosol. Guanylate Kinase (GMP:ATP) (EC 2.7.4.8), encoded by LG43_RS10990.
- GMP + 2 H+ + NADPH → IMP + NADP+ + Ammonium in the cytosol. GMP Reductase (EC 1.7.1.7), encoded by LG43_RS19535.
- H2O + IMP + NAD+ → H+ + NADH + Xanthosine 5-phosphate in the cytosol. IMP Dehydrogenase (EC 1.1.1.205), encoded by LG43_RS08965.
- H2O + Xanthosine 5-phosphate → phosphate + xanthosine in the cytosol. 5-Nucleotidase (XMP) (EC 3.1.3.5), encoded by LG43_RS06170 or LG43_RS18185 or LG43_RS08275 or LG43_RS15680.
- ATP + Guanosine → ADP + GMP + H+ in the cytosol. guanosine kinase (EC 2.7.1.73), encoded by LG43_RS18100.
- GMP + H2O → Guanosine + phosphate in the cytosol. 5-Nucleotidase (GMP) (EC 3.1.3.5), encoded by LG43_RS15680 or LG43_RS08275 or LG43_RS06170 or LG43_RS18185.